Pathway: O-Antigen nucleotide sugar biosynthesis - Escherichia coli O18:K1 PMV-1 (ExPEC)
KEGG pathway ecoi00541
Organism: Escherichia coli O18:K1 PMV-1 (ExPEC) (Prokaryotes > Bacteria > Enterobacteria > Escherichia)
Derived from the reference map by orthology, which does not show that the pathway is active here.
Class: Metabolism > Glycan biosynthesis and metabolism

Und-P-alpha-L-Ara4N biosynthesis, UDP-Glc => UDP-L-Ara4FN => Und-P-alpha-L-Ara4N (module M00761, complete in this genome):
1) UDP-glucose => UDP-glucuronate. UDP-glucose + H2O + 2 NAD+ <=> UDP-glucuronate + 2 NADH + 2 H+ (R00286, EC 1.1.1.22). Catalysed by UDPglucose 6-dehydrogenase: ugd (ECOPMV1_02183).
2) UDP-glucuronate => UDP-L-Ara4O. UDP-glucuronate + NAD+ <=> UDP-L-Ara4O + CO2 + NADH + H+ (R07658, EC 1.1.1.305). Catalysed by UDP-4-amino-4-deoxy-L-arabinose formyltransferase / UDP-glucuronic acid dehydrogenase (UDP-4-keto-hexauronic acid decarboxylating): arnA (ECOPMV1_02416).
3) UDP-L-Ara4O => UDP-L-Ara4N. UDP-L-Ara4O + L-Glutamate <=> UDP-L-Ara4N + 2-Oxoglutarate (R07659, EC 2.6.1.87). Catalysed by UDP-4-amino-4-deoxy-L-arabinose-oxoglutarate aminotransferase: arnB_1 (ECOPMV1_02414).
4) UDP-L-Ara4N => UDP-L-Ara4FN. 10-Formyltetrahydrofolate + UDP-L-Ara4N <=> Tetrahydrofolate + UDP-L-Ara4FN (R07660, EC 2.1.2.13). Catalysed by UDP-4-amino-4-deoxy-L-arabinose formyltransferase / UDP-glucuronic acid dehydrogenase (UDP-4-keto-hexauronic acid decarboxylating): arnA.
5) UDP-L-Ara4FN => Undecaprenyl phosphate alpha-L-Ara4FN. UDP-L-Ara4FN + di-trans,poly-cis-Undecaprenyl phosphate <=> Undecaprenyl phosphate alpha-L-Ara4FN + UDP (R07661, EC 2.4.2.53). Catalysed by undecaprenyl-phosphate 4-deoxy-4-formamido-L-arabinose transferase: arnC (ECOPMV1_02415).
6) Undecaprenyl phosphate alpha-L-Ara4FN => Undecaprenyl phosphate alpha-L-Ara4N. Undecaprenyl phosphate alpha-L-Ara4FN + H2O <=> Undecaprenyl phosphate alpha-L-Ara4N + Formate (R07662, EC 3.5.1.-). Catalysed by undecaprenyl phosphate-alpha-L-ara4FN deformylase: arnD (ECOPMV1_02417).

ADP-LDmanHep biosynthesis, sedoheptulose-7P => ADP-LDmanHep (module M00064, complete in this genome):
1) Sedoheptulose 7-phosphate <=> D-glycero-beta-D-manno-Heptose 7-phosphate (R05645, EC 5.3.1.28). Catalysed by D-sedoheptulose 7-phosphate isomerase: gmhA (ECOPMV1_00254).
2) D-glycero-beta-D-manno-Heptose 7-phosphate => D-glycero-beta-D-manno-Heptose 1,7-bisphosphate. ATP + D-glycero-beta-D-manno-Heptose 7-phosphate <=> ADP + D-glycero-beta-D-manno-Heptose 1,7-bisphosphate (R05646, EC 2.7.1.167). Catalysed by D-beta-D-heptose 7-phosphate kinase / D-beta-D-heptose 1-phosphate adenosyltransferase: hldE (ECOPMV1_03369).
3) D-glycero-beta-D-manno-Heptose 1,7-bisphosphate => D-glycero-beta-D-manno-Heptose 1-phosphate. D-glycero-beta-D-manno-Heptose 1,7-bisphosphate + H2O <=> D-glycero-beta-D-manno-Heptose 1-phosphate + Orthophosphate (R05647, EC 3.1.3.82). Catalysed by D-glycero-D-manno-heptose 1,7-bisphosphate phosphatase: gmhB (ECOPMV1_00207).
4) D-glycero-beta-D-manno-Heptose 1-phosphate => ADP-D-glycero-beta-D-manno-heptose. ATP + D-glycero-beta-D-manno-Heptose 1-phosphate <=> Diphosphate + ADP-D-glycero-beta-D-manno-heptose (R05644, EC 2.7.7.70). Catalysed by D-beta-D-heptose 7-phosphate kinase / D-beta-D-heptose 1-phosphate adenosyltransferase: hldE.
5) ADP-D-glycero-beta-D-manno-heptose <=> ADP-L-glycero-beta-D-manno-heptose (R05176, EC 5.1.3.20). Catalysed by ADP-L-glycero-D-manno-heptose 6-epimerase: hldD (ECOPMV1_03954).

CMP-KDO biosynthesis, ribulose-5P => CMP-KDO (module M00063, complete in this genome):
1) D-Ribulose 5-phosphate <=> D-Arabinose 5-phosphate. D-Arabinose 5-phosphate <=> D-Ribulose 5-phosphate (R01530, EC 5.3.1.13). Catalysed by arabinose-5-phosphate isomerase: kdsD_1 (ECOPMV1_03099), kpsF (ECOPMV1_03242), kdsD_2 (ECOPMV1_03508).
2) D-Arabinose 5-phosphate => 3-Deoxy-D-manno-octulosonate 8-phosphate. 3-Deoxy-D-manno-octulosonate 8-phosphate + Orthophosphate <=> Phosphoenolpyruvate + D-Arabinose 5-phosphate + H2O (R03254, EC 2.5.1.55). Catalysed by 2-dehydro-3-deoxyphosphooctonate aldolase (KDO 8-P synthase): kdsA (ECOPMV1_01344).
3) 3-Deoxy-D-manno-octulosonate 8-phosphate => 3-Deoxy-D-manno-octulosonate. 3-Deoxy-D-manno-octulosonate 8-phosphate + H2O <=> 3-Deoxy-D-manno-octulosonate + Orthophosphate (R03350, EC 3.1.3.45). Catalysed by 3-deoxy-D-manno-octulosonate 8-phosphate phosphatase (KDO 8-P phosphatase): kdsC (ECOPMV1_03509).
4) 3-Deoxy-D-manno-octulosonate => CMP-3-deoxy-D-manno-octulosonate. CTP + 3-Deoxy-D-manno-octulosonate <=> Diphosphate + CMP-3-deoxy-D-manno-octulosonate (R03351, EC 2.7.7.38). Catalysed by 3-deoxy-manno-octulosonate cytidylyltransferase (CMP-KDO synthetase): kdsB (ECOPMV1_00955), kpsU (ECOPMV1_03245).

dTDP-L-Rha biosynthesis, Glc-1P => dTDP-L-Rha (module M00793, complete in this genome):
1) D-Glucose 1-phosphate => dTDP-glucose. dTTP + D-Glucose 1-phosphate <=> Diphosphate + dTDP-glucose (R02328, EC 2.7.7.24). Catalysed by glucose-1-phosphate thymidylyltransferase: rmlA1 (ECOPMV1_02193), rmlA2 (ECOPMV1_04122).
2) dTDP-glucose => dTDP-4-oxo-6-deoxy-D-glucose. dTDP-glucose <=> dTDP-4-oxo-6-deoxy-D-glucose + H2O (R06513, EC 4.2.1.46). Catalysed by dTDP-glucose 4,6-dehydratase: rfbB (ECOPMV1_02195), rffG (ECOPMV1_04121).
3) dTDP-4-oxo-6-deoxy-D-glucose <=> dTDP-4-dehydro-beta-L-rhamnose (R06514, EC 5.1.3.13). Catalysed by dTDP-4-dehydrorhamnose 3,5-epimerase: rfbC (ECOPMV1_02192).
4) dTDP-4-dehydro-beta-L-rhamnose => dTDP-L-rhamnose. dTDP-L-rhamnose + NADP+ <=> dTDP-4-dehydro-beta-L-rhamnose + NADPH + H+ (R02777, EC 1.1.1.133). Catalysed by dTDP-4-dehydrorhamnose reductase: rfbD (ECOPMV1_02194).

dTDP-D-Fuc4NAc biosynthesis, Glc-1P => dTDP-D-Fuc4NAc (module M01025, complete in this genome):
1) D-Glucose 1-phosphate => dTDP-glucose. Reaction R02328 (rmlA1, rmlA2), as in step 1 of module M00793.
2) dTDP-glucose => dTDP-4-oxo-6-deoxy-D-glucose. Reaction R06513 (rfbB, rffG), as in step 2 of module M00793.
3) dTDP-4-oxo-6-deoxy-D-glucose => dTDP-4-amino-4,6-dideoxy-D-galactose. dTDP-4-amino-4,6-dideoxy-D-galactose + 2-Oxoglutarate <=> dTDP-4-oxo-6-deoxy-D-glucose + L-Glutamate (R04438, EC 2.6.1.59). Catalysed by dTDP-4-amino-4,6-dideoxygalactose transaminase: arnB_2 (ECOPMV1_04124).
4) dTDP-4-amino-4,6-dideoxy-D-galactose => dTDP-4-acetamido-4,6-dideoxy-alpha-D-galactose. Acetyl-CoA + dTDP-4-amino-4,6-dideoxy-D-galactose <=> CoA + dTDP-4-acetamido-4,6-dideoxy-alpha-D-galactose (R10142, EC 2.3.1.210). Catalysed by dTDP-4-amino-4,6-dideoxy-D-galactose acyltransferase: ECOPMV1_04123.

CMP-Neu5Ac biosynthesis, bacteria, UDP-GlcNAc => CMP-Neu5Ac (module M00922, complete in this genome):
1) UDP-N-acetyl-alpha-D-glucosamine => N-Acetyl-D-mannosamine. UDP-N-acetyl-alpha-D-glucosamine + H2O <=> N-Acetyl-D-mannosamine + UDP (R00414, EC 3.2.1.183). Catalysed by UDP-N-acetylglucosamine 2-epimerase (hydrolysing): neuC (ECOPMV1_03250).
2) N-Acetyl-D-mannosamine => N-Acetylneuraminate. N-Acetylneuraminate + Orthophosphate <=> N-Acetyl-D-mannosamine + Phosphoenolpyruvate + H2O (R01804, EC 2.5.1.56). Catalysed by N-acetylneuraminate synthase: spsE (ECOPMV1_03252).
3) N-Acetylneuraminate <=> CMP-N-acetylneuraminate. CTP + N-Acetylneuraminate <=> Diphosphate + CMP-N-acetylneuraminate (R01117, EC 2.7.7.43). Catalysed by N-acylneuraminate cytidylyltransferase: neuA (ECOPMV1_03251).

GDP-L-Fuc biosynthesis, GDP-Man => GDP-L-Fuc (module M01016, complete in this genome):
1) GDP-mannose => GDP-4-dehydro-6-deoxy-D-mannose. GDP-mannose <=> GDP-4-dehydro-6-deoxy-D-mannose + H2O (R00888, EC 4.2.1.47). Catalysed by GDPmannose 4,6-dehydratase: gmd (ECOPMV1_02208).
2) GDP-4-dehydro-6-deoxy-D-mannose => GDP-L-fucose. GDP-L-fucose + NADP+ <=> GDP-4-dehydro-6-deoxy-D-mannose + NADPH + H+ (R05692, EC 1.1.1.271). Catalysed by GDP-L-fucose synthase: fcl (ECOPMV1_02207).

UDP-ManNAcA biosynthesis, UDP-GlcNAc => UDP-ManNAcA (module M01014, complete in this genome):
1) UDP-N-acetyl-alpha-D-glucosamine <=> UDP-N-acetyl-D-mannosamine (R00420, EC 5.1.3.14). Catalysed by UDP-N-acetylglucosamine 2-epimerase (non-hydrolysing): wecB (ECOPMV1_04119).
2) UDP-N-acetyl-D-mannosamine => UDP-N-acetyl-D-mannosaminouronate. UDP-N-acetyl-D-mannosamine + 2 NAD+ + H2O <=> UDP-N-acetyl-D-mannosaminouronate + 2 NADH + 2 H+ (R03317, EC 1.1.1.336). Catalysed by UDP-N-acetyl-D-mannosaminuronic acid dehydrogenase: ywqF (ECOPMV1_04120).

GDP-DDmanHep biosynthesis, sedoheptulose-7P => GDP-DDmanHep (module M01028, partly present):
1) Sedoheptulose 7-phosphate <=> D-glycero-alpha-D-manno-Heptose 7-phosphate (R09769, EC 5.3.1.28). Catalysed by D-sedoheptulose 7-phosphate isomerase: gmhA.
2) D-glycero-alpha-D-manno-Heptose 7-phosphate => D-glycero-alpha-D-manno-Heptose 1,7-bisphosphate. Reaction R09770. No gene is listed for this step.
3) D-glycero-alpha-D-manno-Heptose 1,7-bisphosphate => D-glycero-alpha-D-manno-Heptose 1-phosphate. D-glycero-alpha-D-manno-Heptose 1,7-bisphosphate + H2O <=> D-glycero-alpha-D-manno-Heptose 1-phosphate + Orthophosphate (R09771, EC 3.1.3.83). Catalysed by D-glycero-D-manno-heptose 1,7-bisphosphate phosphatase: gmhB.
4) D-glycero-alpha-D-manno-Heptose 1-phosphate => GDP-D-glycero-alpha-D-manno-heptose. Reaction R09772. No gene is listed for this step.

Further reactions:
N-Acetyl-D-mannosamine => N-Acetyl-D-mannosamine 6-phosphate. ATP + N-Acetyl-D-mannosamine <=> ADP + N-Acetyl-D-mannosamine 6-phosphate (R02705, EC 2.7.1.60). Catalysed by N-acylmannosamine kinase: nanK (ECOPMV1_03527).
N-Acetyl-D-mannosamine 6-phosphate <=> N-Acetylneuraminate 9-phosphate. N-Acetylneuraminate 9-phosphate + Orthophosphate <=> N-Acetyl-D-mannosamine 6-phosphate + Phosphoenolpyruvate + H2O (R04435, EC 2.5.1.56). Catalysed by N-acetylneuraminate synthase: spsE.
D-Mannose 1-phosphate <=> GDP-mannose. GTP + D-Mannose 1-phosphate <=> Diphosphate + GDP-mannose (R00885, EC 2.7.7.13). Catalysed by mannose-1-phosphate guanylyltransferase: manC1 (ECOPMV1_02204).
N-Glycoloyl-neuraminate <=> CMP-N-glycoloylneuraminate. CTP + N-Glycoloyl-neuraminate <=> Diphosphate + CMP-N-glycoloylneuraminate (R04215, EC 2.7.7.43). Catalysed by N-acylneuraminate cytidylyltransferase: neuA.
N-Acetylneuraminate => N-Acetyl-D-mannosamine. N-Acetylneuraminate <=> N-Acetyl-D-mannosamine + Pyruvate (R01811, EC 4.1.3.3). Catalysed by N-acetylneuraminate lyase: nanA (ECOPMV1_03530).
D-Glucose 1-phosphate <=> UDP-glucose. UTP + D-Glucose 1-phosphate <=> Diphosphate + UDP-glucose (R00289, EC 2.7.7.9). Catalysed by UTP--glucose-1-phosphate uridylyltransferase: galU (ECOPMV1_01368), galF (ECOPMV1_02197).
N-Acetyl-alpha-D-glucosamine 1-phosphate => UDP-N-acetyl-alpha-D-glucosamine. UTP + N-Acetyl-alpha-D-glucosamine 1-phosphate <=> Diphosphate + UDP-N-acetyl-alpha-D-glucosamine (R00416, EC 2.7.7.23). Catalysed by bifunctional UDP-N-acetylglucosamine pyrophosphorylase / glucosamine-1-phosphate N-acetyltransferase: glmU_3 (ECOPMV1_04067).

Modules complete in this genome:
CMP-KDO biosynthesis, ribulose-5P => CMP-KDO (M00063)
ADP-LDmanHep biosynthesis, sedoheptulose-7P => ADP-LDmanHep (M00064)
Und-P-alpha-L-Ara4N biosynthesis, UDP-Glc => UDP-L-Ara4FN => Und-P-alpha-L-Ara4N (M00761)
dTDP-L-Rha biosynthesis, Glc-1P => dTDP-L-Rha (M00793)
CMP-Neu5Ac biosynthesis, bacteria, UDP-GlcNAc => CMP-Neu5Ac (M00922)
GDP-L-Fuc biosynthesis, GDP-Man => GDP-L-Fuc (M01016)
UDP-ManNAcA biosynthesis, UDP-GlcNAc => UDP-ManNAcA (M01014)
dTDP-D-Fuc4NAc biosynthesis, Glc-1P => dTDP-D-Fuc4NAc (M01025)
